Cardiolipin Biosynthesis CL(i-12:0/i-13:0/a-13:0/a-25:0) (SMP0051409, PW052317)

Organism: Homo sapiens
Category: Disease

Reactions and transport:
1. NADH + Dihydroxyacetone phosphate + Hydrogen Ion => NAD + Glycerol 3-phosphate; catalyst: Glycerol-3-phosphate dehydrogenase [NAD(+)], cytoplasmic (GPD1)
2. Isododecanoyl-CoA + Glycerol 3-phosphate => Coenzyme A + LPA(i-12:0/0:0); catalyst: Glycerol-3-phosphate acyltransferase 1, mitochondrial (GPAM)
3. LPA(i-12:0/0:0) + Isotridecanoyl-CoA => PA(i-12:0/i-13:0) + Coenzyme A; catalyst: 1-acyl-sn-glycerol-3-phosphate acyltransferase epsilon (AGPAT5)
4. PA(i-12:0/i-13:0) + Cytidine triphosphate => Pyrophosphate + CDP-DG(i-12:0/i-13:0); catalyst: Phosphatidate cytidylyltransferase 2 (CDS2); EC 2.7.7.41
5. CDP-DG(i-12:0/i-13:0) + Glycerol 3-phosphate => Cytidine monophosphate + PGP(i-12:0/i-13:0); catalyst: CDP-diacylglycerol--glycerol-3-phosphate 3-phosphatidyltransferase, mitochondrial (PGS1); EC 2.7.8.5
6. Water + PGP(i-12:0/i-13:0) => PG(i-12:0/i-13:0) + Phosphate; catalyst: Phosphatidylglycerophosphatase and protein-tyrosine phosphatase 1 (PTPMT1)
7. PG(i-12:0/i-13:0) + CDP-DG(a-13:0/a-25:0) => Cytidine monophosphate + CL(i-12:0/i-13:0/a-13:0/a-25:0); catalyst: Cardiolipin synthase (CRLS1)

Linked pathways:
Glycolysis via Dihydroxyacetone phosphate

Proteins:
Phosphatidate cytidylyltransferase 2 (CDS2, O95674); Cardiolipin synthase (CRLS1, Q9UJA2); CDP-diacylglycerol--glycerol-3-phosphate 3-phosphatidyltransferase, mitochondrial (PGS1, Q32NB8); Glycerol-3-phosphate acyltransferase 1, mitochondrial (GPAM, Q9HCL2); Glycerol-3-phosphate dehydrogenase [NAD(+)], cytoplasmic (GPD1, P21695); Phosphatidylglycerophosphatase and protein-tyrosine phosphatase 1 (PTPMT1, Q8WUK0); 1-acyl-sn-glycerol-3-phosphate acyltransferase epsilon (AGPAT5, Q9NUQ2)

Metabolites:
CDP-DG(a-13:0/a-25:0); CDP-DG(i-12:0/i-13:0); CL(i-12:0/i-13:0/a-13:0/a-25:0); Coenzyme A; Cytidine monophosphate; Cytidine triphosphate; Dihydroxyacetone phosphate; Glycerol 3-phosphate; Hydrogen Ion; Isododecanoyl-CoA; Isotridecanoyl-CoA; LPA(i-12:0/0:0); NAD; NADH; PA(i-12:0/i-13:0); PG(i-12:0/i-13:0); PGP(i-12:0/i-13:0); Phosphate; Pyrophosphate; Water

Summary:
Cardiolipin (CL) is an important component of the inner mitochondrial membrane where it constitutes about 20% of the total lipid composition. It is essential for the optimal function of numerous enzymes that are involved in mitochondrial energy metabolism. (Wikipedia) Cardiolipin biosynthesis occurs mainly in the mitochondria, but there also exists an alternative synthesis route for CDP-diacylglycerol that takes place in the endoplasmic reticulum. This second route may supplement this pathway. All membrane-localized enzymes are coloured dark green in the image. First, dihydroxyacetone phosphate (or glycerone phosphate) from glycolysis is used by the cytosolic enzyme glycerol-3-phosphate dehydrogenase [NAD(+)] to synthesize sn-glycerol 3-phosphate. Second, the mitochondrial outer membrane enzyme glycerol-3-phosphate acyltransferase esterifies an acyl-group to the sn-1 position of sn-glycerol 3-phosphate to form 1-acyl-sn-glycerol 3-phosphate (lysophosphatidic acid or LPA). Third, the enzyme 1-acyl-sn-glycerol-3-phosphate acyltransferase converts LPA into phosphatidic acid (PA or 1,2-diacyl-sn-glycerol 3-phosphate) by esterifying an acyl-group to the sn-2 position of the glycerol backbone. PA is then transferred to the inner mitochondrial membrane to continue cardiolipin synthesis. Fourth, magnesium-dependent phosphatidate cytidylyltransferase catalyzes the conversion of PA into CDP-diacylglycerol. Fifth, CDP-diacylglycerol--glycerol-3-phosphate 3-phosphatidyltransferase synthesizes phosphatidylglycerophosphate (PGP). Sixth, phosphatidylglycerophosphatase and protein-tyrosine phosphatase dephosphorylates PGP to form phosphatidylglycerol (PG). Last, cardiolipin synthase catalyzes the synthesis of cardiolipin by transferring a phosphatidyl group from a second CDP-diacylglycerol to PG. It requires a divalent metal cation cofactor. Newly synthesized cardiolipins undergo remodeling, a process carried out by the enzyme tafazzin. A mutated tafazzin gene disrupts this post-synthetic remodeling and causes Barth syndrome (BTHS), an X-linked human disease (PMID: 16973164). BTHS patients seem to lack acyl specificity and consequently, many potential cardiolipin species can exist (PMID: 16226238).

References:
PMID 16678169, PMID 21173190, PMID 22409430, PMID 18238778, PMID 16460752, PMID 24549054, PMID 7772607, PMID 14702039, PMID 17974005